One subsystem of Lactobacillus rhamnosus strain BFE5264 (Tjmoutinho/Lactobacillus), a genome-scale metabolic model of Lacticaseibacillus rhamnosus: 12 reactions and 16 genes.
The model file names no subsystems; reactions are grouped by the subsystem or pathway that their identifiers have in BiGG, VMH, KEGG or MetaCyc, so a group may be only a fragment of its pathway.

1. ATP:alpha-D-glucose-1-phosphate adenylyltransferase, EC 2.7.7.27
   ATP + Glucose-1-phosphate ⇌ PPi + ADPglucose  (cytosol)
   Genes: 47715_._247_._peg_._1191 and 47715_._247_._peg_._1192

2. alpha,alpha-Trehalose:orthophosphate beta-D-glucosyltransferase, EC 2.4.1.64
   Phosphate + TRHL ⇌ D-Glucose + beta-D-Glucose 1-phosphate  (cytosol)
   Genes: 47715_._247_._peg_._128 or 47715_._247_._peg_._1943

3. Maltose:phosphate 1-beta-D-glucosyltransferase, EC 2.4.1.8
   Phosphate + Maltose ⇌ D-Glucose + beta-D-Glucose 1-phosphate  (cytosol)
   Genes: 47715_._247_._peg_._128 or 47715_._247_._peg_._1943

4. alpha,alpha-Trehalose-6-phosphate phosphoglucohydrolase, EC 3.2.1.122, 3.2.1.93
   H2O + Trehalose 6-phosphate ⇌ D-Glucose + D-glucose-6-phosphate  (cytosol)
   Genes: 47715_._247_._peg_._1768 or 47715_._247_._peg_._2812

5. Maltodextrin glucosidase (maltotriose), EC 2.4.1.8, 3.2.1.20
   H2O + Amylotriose ⇌ D-Glucose + Maltose  (cytosol)
   Genes: 47715_._247_._peg_._1945 or 47715_._247_._peg_._1977 or 47715_._247_._peg_._2655

6. alpha,alpha-Trehalose glucohydrolase, EC 3.2.1.28
   H2O + TRHL ⇌ 2 D-Glucose  (cytosol)
   Genes: 47715_._247_._peg_._2280

7. maltose glucohydrolase, EC 3.2.1.20
   H2O + Maltose → 2 D-Glucose  (cytosol)
   Genes: 47715_._247_._peg_._1945 or 47715_._247_._peg_._1977 or 47715_._247_._peg_._2655

8. beta-D-Glucose 1-phosphate 1,6-phosphomutase, EC 5.4.2.6
   beta-D-Glucose 1-phosphate ⇌ beta-D-Glucose 6-phosphate  (cytosol)
   Genes: (47715_._247_._peg_._129 or 47715_._247_._peg_._1942) or (47715_._247_._peg_._129 or 47715_._247_._peg_._1942)

9. cellobiose glucohydrolase, EC 3.2.1.21
   H2O + CELB → 2 beta-D-Glucose  (cytosol)
   Genes: 47715_._247_._peg_._2898

10. 3-phospho-D-glyceroyl-phosphate:alpha-D-glucose-1-phosphate 6-phosphotransferase, EC 2.7.1.106
   H+ + Glucose-1-phosphate + 1,3-Bisphospho-D-glycerate ⇌ 3-Phosphoglycerate + alpha-D-glucose-1,6-biphosphate  (cytosol)
   Genes: 47715_._247_._peg_._570

11. Maltose-6'-phosphate 6-phosphoglucohydrolase, EC 3.2.1.122
   H2O + maltose-6-phosphate → D-Glucose + D-glucose-6-phosphate  (cytosol)
   Genes: 47715_._247_._peg_._1980 or 47715_._247_._peg_._2670

12. cellobiose glucohydrolase, EC 3.2.1.21, 3.2.1.74
   H2O + CELB → 2 D-Glucose  (cytosol)
   Genes: 47715_._247_._peg_._2898

Genes: 47715_._247_._peg_._1945, 47715_._247_._peg_._1977, 47715_._247_._peg_._2655, 47715_._247_._peg_._1191, 47715_._247_._peg_._1192, 47715_._247_._peg_._128, 47715_._247_._peg_._1943, 47715_._247_._peg_._2898, 47715_._247_._peg_._570, 47715_._247_._peg_._129, 47715_._247_._peg_._1942, 47715_._247_._peg_._1768, 47715_._247_._peg_._2812, 47715_._247_._peg_._1980, 47715_._247_._peg_._2670, 47715_._247_._peg_._2280

Subsystem: Starch and sucrose metabolism